One subsystem of Model Exported from COBRA Toolbox (emilpaulitz/PCM), a genome-scale metabolic model of an organism or community that the file does not name: 11 reactions and 27 genes.

1. D-Fructose-1,6-bisphosphate 1-phosphohydrolase, EC 3.1.3.11
   H2O, water + Fructose 1,6-bisphosphate -> Orthophosphate + 2 H+, proton + D-Fructose 6-phosphate  (chloroplast)
   Genes: EZV62_016560 or lcl_VAHF01000007.1_prot_TXG58731.1_1275

2. D-glyceraldehyde-3-phosphate:NADP+ oxidoreductase (phosphorylating), EC 1.2.1.13, 1.2.1.59
   NADPH + H+, proton + 3-Phospho-D-glyceroyl phosphate -> NADP+ + Orthophosphate + Glyceraldehyde 3-phosphate  (chloroplast)
   Genes: (lcl_VAHF01000009.1_prot_TXG54988.1_1475 and (lcl_VAHF01000009.1_prot_TXG54988.1_1475 or lcl_VAHF01000010.1_prot_TXG51895.1_78)) or ((lcl_VAHF01000009.1_prot_TXG54988.1_1475 or lcl_VAHF01000010.1_prot_TXG51895.1_78) and lcl_VAHF01000009.1_prot_TXG54988.1_1475)

3. D-glyceraldehyde-3-phosphate aldose-ketose-isomerase, EC 5.3.1.1
   Glyceraldehyde 3-phosphate <-> Dihydroxyacetone phosphate  (chloroplast)
   Genes: EZV62_011836 or lcl_VAHF01000004.1_prot_TXG64743.1_2319 or lcl_VAHF01000004.1_prot_TXG64744.1_2320 or lcl_VAHF01000004.1_prot_TXG64842.1_2418 or lcl_VAHF01000004.1_prot_TXG64844.1_2420

4. D-fructose-1,6-bisphosphate D-glyceraldehyde-3-phosphate-lyase (glycerone-phosphate-forming), EC 4.1.2.13
   Fructose 1,6-bisphosphate <-> 4 H+, proton + Dihydroxyacetone phosphate + Glyceraldehyde 3-phosphate  (chloroplast)
   Genes: EZV62_011649 or EZV62_018593 or lcl_VAHF01000004.1_prot_TXG64655.1_2231 or lcl_VAHF01000008.1_prot_TXG57280.1_1550

5. D-Fructose 6-phosphate:D-glyceraldehyde-3-phosphate glycolaldehyde transferase, EC 2.2.1.1
   D-Fructose 6-phosphate + Glyceraldehyde 3-phosphate <-> 2 H+, proton + Xylulose 5-phosphate + Erythrose 4-phosphate  (chloroplast)
   Genes: EZV62_009675 or lcl_VAHF01000004.1_prot_TXG62681.1_257

6. D-Ribulose-5-phosphate 3-epimerase, EC 5.1.3.1
   Ribulose 5-phosphate <-> Xylulose 5-phosphate  (chloroplast)
   Genes: lcl_VAHF01000011.1_prot_TXG51712.1_1554

7. sedoheptulose 1,7-bisphosphate D-glyceraldehyde-3-phosphate-lyase, EC 4.1.2.13
   Sedoheptulose 1,7-bisphosphate <-> Dihydroxyacetone phosphate + Erythrose 4-phosphate  (chloroplast)
   Genes: EZV62_011649 or EZV62_018593 or lcl_VAHF01000004.1_prot_TXG64655.1_2231 or lcl_VAHF01000008.1_prot_TXG57280.1_1550

8. Sedoheptulose 1,7-bisphosphate 1-phosphohydrolase, EC 3.1.3.11, 3.1.3.37
   H2O, water + Sedoheptulose 1,7-bisphosphate -> Orthophosphate + Sedoheptulose 7-phosphate  (chloroplast)
   Genes: EZV62_016560 or EZV62_025775 or lcl_VAHF01000012.1_prot_TXG49900.1_1434

9. Ru5P kinase, EC 2.7.1.19
   Adenosine 5-triphosphate + Ribulose 5-phosphate -> Adenosine 5-diphosphate + H+, proton + Ribulose 1,5-bisphosphate  (chloroplast)
   Genes: EZV62_019495 or lcl_VAHF01000009.1_prot_TXG54239.1_726

10. ATP:3-phospho-D-glycerate 1-phosphotransferase, EC 2.7.2.3
   Adenosine 5-triphosphate + 3-Phosphoglycerate <-> Adenosine 5-diphosphate + 3-Phospho-D-glyceroyl phosphate  (chloroplast)
   Genes: lcl_VAHF01000002.1_prot_TXG71303.1_3160

11. RuBisCO, EC 4.1.1.39
   H2O, water + CO2, carbon dioxide + Ribulose 1,5-bisphosphate -> 2 H+, proton + 2 3-Phosphoglycerate + rubisco carboxylation/oxygenation constraint  (chloroplast)
   Genes: ((lcl_VAHF01000001.1_prot_TXG73371.1_1950 or rbcL_ribulose) and At1g67090) or ((lcl_VAHF01000001.1_prot_TXG73371.1_1950 or rbcL_ribulose) and At5g38410) or ((lcl_VAHF01000001.1_prot_TXG73371.1_1950 or rbcL_ribulose) and At5g38420) or ((lcl_VAHF01000001.1_prot_TXG73371.1_1950 or rbcL_ribulose) and At5g38430)

Subsystem: MetaCyc:Calvin-Benson-Bassham cycle